Tyrosine metabolism in Streptococcus pneumoniae GA07643
Subsystem of AGORA2 Streptococcus pneumoniae GA07643, a genome-scale metabolic model of Streptococcus pneumoniae GA07643, version 2.01. It holds 3 reactions and 4 genes.

1. prephenate dehydrogenase (PPND), EC 1.3.1.12
   NAD+ + Prephenate -> 3-(4-hydroxyphenyl)pyruvate + CO2 + NADH  (cytosol)
   Genes: 760755.3.1313_15.peg

2. Tyrosine Transaminase (TYRTA), EC 2.6.1.1, 2.6.1.5, 2.6.1.57, 2.6.1.9
   2-Oxoglutarate + L-tyrosine <-> 3-(4-hydroxyphenyl)pyruvate + L-glutamate  (cytosol)
   Genes: 760755.3.1493_21.peg or 760755.3.23_18.peg

3. PrephenateNADP+ oxidoreductase(decarboxylating) (PPND2), EC 1.3.1.13
   NADP+ + Prephenate -> 3-(4-hydroxyphenyl)pyruvate + CO2 + NADPH  (cytosol)
   Genes: SPAR14_RS09525